One subsystem of AGORA2 Leuconostoc mesenteroides subsp mesenteroides J18, a genome-scale metabolic model of Leuconostoc mesenteroides subsp mesenteroides J18, version 2.01: 23 reactions and 27 genes.
Reactions are grouped by the subsystem they have in other AGORA2 strains.

1. 4-amino-4-deoxychorismate synthase, EC 2.6.1.85
   chorismate + L-glutamine => 4-amino-4-deoxychorismate + L-glutamate  (cytoplasm)
   Genes: 1107880.3.1033_21.peg

2. 5-Formyltetrahydrofolate:L-glutamate N-formiminotransferase
   5-formyltetrahydrofolate(2-) + L-glutamate <=> H+ + N-Formyl-L-glutamate + 5,6,7,8-Tetrahydrofolate  (cytoplasm)
   Genes: WP_014324991.1 or MI1_RS06875

3. Dihydrofolate Reductase, EC 1.5.1.3
   7,8-Dihydrofolate + H+ + NADPH <=> NADP+ + 5,6,7,8-Tetrahydrofolate  (cytoplasm)
   Genes: 1107880.3.695_12.peg

4. TetrahydrofolateL-glutamate gamma-ligase (ADP-forming), EC 6.3.2.17
   ATP + L-glutamate + 5,6,7,8-Tetrahydrofolate => ADP + H+ + phosphate + Tetrahydrofolyl-[Glu](2)  (cytoplasm)
   Genes: 1107880.3.397_11_19.peg or 1107880.3.671_11_19.peg

5. Formate-Tetrahydrofolate Ligase, EC 6.3.2.17
   ATP + Formate + 5,6,7,8-Tetrahydrofolate => 10-Formyltetrahydrofolate + ADP + phosphate  (cytoplasm)
   Genes: MI1_RS03390 or WP_014324487.1

6. Folylpolyglutamate Synthetase (10Fthf), EC 6.3.2.17
   10-Formyltetrahydrofolate + ATP + 4 L-glutamate => 10-formyltetrahydrofolate-[Glu](5) + ADP + 3 H2O + H+ + phosphate  (cytoplasm)
   Genes: (MI1_RS02190 or MI1_RS03540) and (MI1_RS03540 or MI1_RS02190)

7. Methenyltetrahydrofolate Cyclohydrolase, EC 3.5.4.9
   H2O + 5,10-Methenyltetrahydrofolate <=> 10-Formyltetrahydrofolate + H+  (cytoplasm)
   Genes: WP_014324487.1 or MI1_RS03390 or (MI1_RS02215 and MI1_RS02215)

8. Glutamate formiminotransferase (EC 2.1.2.5) @ Glutamate formyltransferase
   5-Formiminotetrahydrofolate + L-glutamate <=> N-Formimidoyl-L-glutamate + H+ + 5,6,7,8-Tetrahydrofolate  (cytoplasm)
   Genes: MI1_RS06875 or WP_014324991.1

9. Glycine Cleavage System, EC 2.1.2.10
   Glycine + NAD+ + 5,6,7,8-Tetrahydrofolate => CO2 + 5,10-Methylenetetrahydrofolate + NADH + Ammonium  (cytoplasm)
   Genes: WP_014324504.1 or MI1_RS03510

10. methylenetetrahydrofolate reductase NADPH2, EC 1.5.1.20
   5-Methyltetrahydrofolate + NADP+ <=> 2 H+ + 5,10-Methylenetetrahydrofolate + NADPH  (cytoplasm)
   Genes: WP_002815819.1 or MI1_RS07950

11. Methylenetetrahydrofolate Dehydrogenase (NADP), EC 1.5.1.5
   5,10-Methylenetetrahydrofolate + NADP+ <=> 5,10-Methenyltetrahydrofolate + NADPH  (cytoplasm)
   Genes: MI1_RS02215 and MI1_RS02215

12. aminomethyltransferase
   5-formyltetrahydrofolate(2-) + H+ <=> H2O + 5,10-Methenyltetrahydrofolate  (cytoplasm)
   Genes: MI1_RS03510 or WP_014324504.1

13. rxn03005
   N2-Formyl-N1-(5-phospho-D-ribosyl)glycinamide + 2 H+ + 5,6,7,8-Tetrahydrofolate <=> N1-(5-Phospho-D-ribosyl)glycinamide + H2O + 5,10-Methenyltetrahydrofolate  (cytoplasm)
   Genes: WP_014324504.1 or MI1_RS03510

14. dihydrofolate synthase, EC 6.3.2.12
   ATP + Dihydropteroate + L-glutamate => ADP + 7,8-Dihydrofolate + H+ + phosphate  (cytoplasm)
   Genes: 1107880.3.397_11_19.peg or 1107880.3.671_11_19.peg

15. dihydrofolate reductase, EC 1.5.1.3
   7,8-Dihydrofolate + NADP+ <=> Folate + NADPH  (cytoplasm)
   Genes: WP_014324528.1 or MI1_RS03655

16. alkaline phosphatase (Dihydroneopterin), EC 3.1.3.1
   7,8-dihydroneopterin 3-triphosphate(4-) + 3 H2O => Dihydroneopterin + 2 H+ + 3 phosphate  (cytoplasm)
   Genes: WP_014324132.1 or WP_014324434.1

17. Meso-diaminopimelate D-dehydrogenase, EC 1.4.1.16
   meso-2,6-Diaminoheptanedioate + H2O + NADP+ <=> H+ + L-2-Amino-6-oxopimelate + NADPH + Ammonium  (cytoplasm)
   Genes: 1107880.3.603.peg

18. dihydropteroate synthase, EC 2.5.1.15
   2-Amino-4-hydroxy-6-hydroxymethyl-7,8-dihydropteridine + 4-Aminobenzoate => Dihydropteroate + H2O  (cytoplasm)
   Genes: WP_014324791.1

19. 5-Formethyltetrahydrofolate Cyclo-Ligase, EC 6.3.3.2
   5-formyltetrahydrofolate(2-) + ATP => ADP + 5,10-Methenyltetrahydrofolate + phosphate  (cytoplasm)
   Genes: MI1_RS03815 or MI1_RS10320 or WP_014324547.1 or MI1_RS09700 [WP_010277786.1]

20. GTP 7, 8-8, 9-Dihydrolase, EC 3.5.4.16
   GTP + H2O => Formamidopyrimidine nucleoside triphosphate  (cytoplasm)
   Genes: MI1_RS03300 or WP_011679481.1

21. Formamidopyrimidine Nucleoside Triphosphate 7, 8-8, 9-Dihydrolase, EC 3.5.4.16
   Formamidopyrimidine nucleoside triphosphate + H2O => 2,5-Diaminopyrimidine nucleoside triphosphate + Formate + H+  (cytoplasm)
   Genes: WP_011679481.1 or MI1_RS03300

22. GTP 7, 8-8, 9-Dihydrolase, EC 3.5.4.16
   2,5-Diaminopyrimidine nucleoside triphosphate => 2,5-Diamino-6-(5-triphosphoryl-3,4-trihydroxy-2-oxopentyl)- amino-4-oxopyrimidine  (cytoplasm)
   Genes: WP_011679481.1 or MI1_RS03300

23. 2-Amino-4-Hydroxy-6- (Erythro-1, 2, 3-Trihydroxypropyl) Dihydropteridine Triphosphate 7, 8-8, 9-Dihydrolase, EC 3.5.4.16
   7,8-dihydroneopterin 3-triphosphate(4-) + H2O => 2,5-Diamino-6-(5-triphosphoryl-3,4-trihydroxy-2-oxopentyl)- amino-4-oxopyrimidine  (cytoplasm)
   Genes: MI1_RS03300 or WP_011679481.1

Subsystem: Folate metabolism